Fatty acid biosynthesis in an organism or community that the file does not name
Subsystem of bin_7_acI-B2_SEED_model (celawson87/reverseEcology), a genome-scale metabolic model of an organism or community that the file does not name. It holds 22 reactions and 7 genes.
The model file names no subsystems; reactions are grouped by the subsystem or pathway that their identifiers have in BiGG, VMH, KEGG or MetaCyc, so a group may be only a fragment of its pathway.

1. Hexadecanoyl-[acyl-carrier protein]:malonyl-CoA, EC 1.3.1.9
   H+ + NADH + (2E)-Hexadecenoyl-[acp] → hexadecanoyl-acp + NAD  (cytosol_0)
   Genes: kb|g.261695.CDS.1619

2. (3R)-3-Hydroxyoctanoyl-[acyl-carrier-protein]:NADP+ oxidoreductase, EC 2.3.1.86
   (R)-3-Hydroxyoctanoyl-[acyl-carrier protein] + NADP ⇌ H+ + 3-oxooctanoyl-acp + NADPH  (cytosol_0)
   Genes: kb|g.261695.CDS.1681 or kb|g.261695.CDS.1618 or kb|g.261695.CDS.390 or kb|g.261695.CDS.482 or kb|g.261695.CDS.1028

3. (3R)-3-Hydroxytetradecanoyl-[acyl-carrier-protein]:NADP+, EC 2.3.1.86
   HMA + NADP ⇌ H+ + 3-oxotetradecanoyl-acp + NADPH  (cytosol_0)
   Genes: kb|g.261695.CDS.1681 or kb|g.261695.CDS.1618 or kb|g.261695.CDS.390 or kb|g.261695.CDS.482 or kb|g.261695.CDS.1028

4. Dodecanoyl-[acyl-carrier protein]:malonyl-CoA, EC 1.3.1.9
   H+ + (2E)-Dodecenoyl-[acp] + NADH → Dodecanoyl-ACP + NAD  (cytosol_0)
   Genes: kb|g.261695.CDS.1619

5. dodecanoyl-[acyl-carrier-protein]:malonyl-[acyl-carrier-protein], EC 2.3.1.86
   H+ + Malonyl-acyl-carrierprotein- + Dodecanoyl-ACP → ACP + CO2 + 3-oxotetradecanoyl-acp  (cytosol_0)
   Genes: kb|g.261695.CDS.1785 and unknown gene

6. acetyl-CoA:[acyl-carrier-protein] S-acetyltransferase, EC 2.3.1.86
   ACP + Acetyl-CoA ⇌ CoA + Acetyl-ACP  (cytosol_0)
   Genes: kb|g.261695.CDS.1785 and unknown gene

7. Acyl-[acyl-carrier-protein]:malonyl-[acyl-carrier-protein], EC 2.3.1.86
   H+ + Malonyl-acyl-carrierprotein- + Acetyl-ACP → ACP + CO2 + Acetoacetyl-ACP  (cytosol_0)
   Genes: kb|g.261695.CDS.1785 and unknown gene

8. (3R)-3-Hydroxybutanoyl-[acyl-carrier protein]:NADP+ oxidoreductase, EC 2.3.1.86
   NADP + (R)-3-Hydroxybutanoyl-[acyl-carrier protein] ⇌ H+ + Acetoacetyl-ACP + NADPH  (cytosol_0)
   Genes: kb|g.261695.CDS.1681 or kb|g.261695.CDS.1618 or kb|g.261695.CDS.390 or kb|g.261695.CDS.482 or kb|g.261695.CDS.1028

9. Butyryl-[acyl-carrier protein]:malonyl-CoA, EC 1.3.1.9
   H+ + NADH + But-2-enoyl-[acyl-carrier protein] → Butyryl-ACP + NAD  (cytosol_0)
   Genes: kb|g.261695.CDS.1619

10. butyryl-[acyl-carrier protein]:malonyl-[acyl-carrier-protein], EC 2.3.1.86
   Butyryl-ACP + H+ + Malonyl-acyl-carrierprotein- → ACP + CO2 + 3-Oxohexanoyl-[acp]  (cytosol_0)
   Genes: kb|g.261695.CDS.1785 and unknown gene

11. (3R)-3-Hydroxyhexanoyl-[acyl-carrier-protein]:NADP+ oxidoreductase, EC 2.3.1.86
   NADP + D-3-Hydroxyhexanoyl-[acp] ⇌ H+ + 3-Oxohexanoyl-[acp] + NADPH  (cytosol_0)
   Genes: kb|g.261695.CDS.1681 or kb|g.261695.CDS.1618 or kb|g.261695.CDS.390 or kb|g.261695.CDS.482 or kb|g.261695.CDS.1028

12. (3R)-3-Hydroxydodecanoyl-[acyl-carrier-protein]:NADP+ oxidoreductase, EC 2.3.1.86
   NADP + D-3-Hydroxydodecanoyl-[acp] ⇌ 3-oxododecanoyl-acp + H+ + NADPH  (cytosol_0)
   Genes: kb|g.261695.CDS.1681 or kb|g.261695.CDS.1618 or kb|g.261695.CDS.390 or kb|g.261695.CDS.482 or kb|g.261695.CDS.1028

13. (3R)-3-Hydroxypalmitoyl-[acyl-carrier-protein]:NADP+ oxidoreductase, EC 2.3.1.86
   R-3-hydroxypalmitoyl-acyl-carrierprotein- + NADP ⇌ 3-oxohexadecanoyl-acp + H+ + NADPH  (cytosol_0)
   Genes: kb|g.261695.CDS.1681 or kb|g.261695.CDS.1618 or kb|g.261695.CDS.390 or kb|g.261695.CDS.482 or kb|g.261695.CDS.1028

14. Octanoyl-[acyl-carrier protein]:malonyl-CoA, EC 1.3.1.9
   (2E)-Octenoyl-[acp] + H+ + NADH → Octanoyl-ACP + NAD  (cytosol_0)
   Genes: kb|g.261695.CDS.1619

15. Octanoyl-[acyl-carrier protein]:malonyl-[acyl-carrier-protein], EC 2.3.1.86
   H+ + Malonyl-acyl-carrierprotein- + Octanoyl-ACP → ACP + CO2 + 3-oxodecanoyl-acp  (cytosol_0)
   Genes: kb|g.261695.CDS.1785 and unknown gene

16. (3R)-3-Hydroxydecanoyl-[acyl-carrier-protein]:NADP+ oxidoreductase, EC 2.3.1.86
   (R)-3-Hydroxydecanoyl-[acyl-carrier protein] + NADP ⇌ H+ + 3-oxodecanoyl-acp + NADPH  (cytosol_0)
   Genes: kb|g.261695.CDS.1681 or kb|g.261695.CDS.1618 or kb|g.261695.CDS.390 or kb|g.261695.CDS.482 or kb|g.261695.CDS.1028

17. Tetradecanoyl-[acyl-carrier protein]:malonyl-CoA, EC 1.3.1.9
   H+ + (2E)-Tetradecenoyl-[acp] + NADH → NAD + Myristoyl-ACP  (cytosol_0)
   Genes: kb|g.261695.CDS.1619

18. Tetradecanoyl-[acyl-carrier protein]:malonyl-[acyl-carrier-protein], EC 2.3.1.86
   H+ + Malonyl-acyl-carrierprotein- + Myristoyl-ACP → ACP + 3-oxohexadecanoyl-acp + CO2  (cytosol_0)
   Genes: kb|g.261695.CDS.1785 and unknown gene

19. Hexanoyl-[acyl-carrier protein]:malonyl-CoA, EC 1.3.1.9
   H+ + NADH + (2E)-Hexenoyl-[acp] → Hexanoyl-ACP + NAD  (cytosol_0)
   Genes: kb|g.261695.CDS.1619

20. hexanoyl-[acyl-carrier protein]:malonyl-[acyl-carrier-protein], EC 2.3.1.86
   H+ + Hexanoyl-ACP + Malonyl-acyl-carrierprotein- → ACP + CO2 + 3-oxooctanoyl-acp  (cytosol_0)
   Genes: kb|g.261695.CDS.1785 and unknown gene

21. Decanoyl-[acyl-carrier protein]:malonyl-CoA, EC 1.3.1.9
   (2E)-Decenoyl-[acp] + H+ + NADH → Decanoyl-ACP + NAD  (cytosol_0)
   Genes: kb|g.261695.CDS.1619

22. Decanoyl-[acyl-carrier protein]:malonyl-[acyl-carrier-protein], EC 2.3.1.86
   Decanoyl-ACP + H+ + Malonyl-acyl-carrierprotein- → 3-oxododecanoyl-acp + ACP + CO2  (cytosol_0)
   Genes: kb|g.261695.CDS.1785 and unknown gene

Genes: kb|g.261695.CDS.1619, kb|g.261695.CDS.1681, kb|g.261695.CDS.1618, kb|g.261695.CDS.390, kb|g.261695.CDS.482, kb|g.261695.CDS.1028, kb|g.261695.CDS.1785